AGORA2 Yersinia enterocolitica IP 10393: Aminosugar metabolism
Organism: Yersinia enterocolitica IP 10393
19 reactions and 33 genes.

1. N-Acetylneuraminate lyase, EC 4.1.3.3
   N-acetylneuraminate => N-acetyl-D-mannosamine + Pyruvate  (cytosol)
   Genes: (WP_005164889.1 or D322_RS15365) or (D322_RS15365 or WP_005164889.1)

2. N-Acetyl-D-Mannosamine Kinase, EC 2.7.1.60
   N-acetyl-D-mannosamine + ATP => N-acetyl-D-mannosamine 6-phosphate(2-) + ADP + H+  (cytosol)
   Genes: D322_RS15375 or WP_005164886.1 or WP_005164882.1

3. N-acetylmannosamine 6-phosphate epimerase, EC 5.1.3.9
   N-acetyl-D-mannosamine 6-phosphate(2-) <=> N-acetyl-D-glucosamine 6-phosphate(2-)  (cytosol)
   Genes: D322_RS15370 or WP_071598534.1

4. Phosphoacetylglucosamine Mutase, EC 5.4.2.3
   N-acetyl-D-glucosamine 6-phosphate(2-) <=> N-Acetyl-D-glucosamine 1-phosphate  (cytosol)
   Genes: D322_RS02965 or WP_005159072.1 or WP_005163426.1

5. UDP-N-Acetylglucosamine Diphosphorylase, EC 2.7.7.23
   N-Acetyl-D-glucosamine 1-phosphate + H+ + UTP => Diphosphate + UDP-N-acetyl-alpha-D-glucosamine(2-)  (cytosol)
   Genes: 1243181.3.1077_5_4.peg

6. UDP-N-acetylglucosamine 2-epimerase, EC 5.1.3.14
   UDP-N-acetyl-alpha-D-glucosamine(2-) <=> UDP-N-acetyl-D-mannosamine  (cytosol)
   Genes: D322_RS01045

7. UDP-N-acetyl-D-mannosamine oxidoreductase, EC 1.1.1.336
   H2O + 2 NAD+ + UDP-N-acetyl-D-mannosamine => 3 H+ + 2 NADH + UDP-N-acetyl-D-mannosaminouronate  (cytosol)
   Genes: D322_RS01040 or WP_005162605.1

8. UDP-N-acetyl-D-glucosamine 2-epimerase (Hydrolysis), EC 3.2.1.183, 5.1.3.14, 5.1.3.7
   H2O + UDP-N-acetyl-alpha-D-glucosamine(2-) <=> N-acetyl-D-mannosamine + H+ + UDP  (cytosol)
   Genes: D322_RS01045

9. UDP-N-Acetylglucosamine 4-Epimerase, EC 5.1.3.7
   UDP-N-acetyl-alpha-D-glucosamine(2-) <=> UDP-N-acetyl-D-galactosamine(2-)  (cytosol)
   Genes: D322_RS07335 or (D322_RS06610 or D322_RS07335 or WP_005158984.1)

10. UDP-N-acetylglucosamine acyltransferase, EC 2.3.1.129
   (R)-3-Hydroxytetradecanoyl-[acyl-carrier protein] + UDP-N-acetyl-alpha-D-glucosamine(2-) <=> acyl carrier protein + UDP-3-O-(3-hydroxytetradecanoyl)-N-acetylglucosamine  (cytosol)
   Genes: WP_005164034.1 or D322_RS18515 or D322_RS11535

11. UDP-N-acetylglucosamine 1-carboxyvinyltransferase (EC 2.5.1.7)
   Phosphoenolpyruvate + UDP-N-acetyl-alpha-D-glucosamine(2-) <=> phosphate + UDP-N-acetyl-3-O-(1-carboxyvinyl)-D-glucosamine  (cytosol)
   Genes: D322_RS05235 or WP_005162439.1

12. N-Acetylglucosamine-6-Phosphate Deacetylase, EC 3.5.1.25
   N-acetyl-D-glucosamine 6-phosphate(2-) + H2O => Acetate + D-Glucosamine 6-phosphate  (cytosol)
   Genes: WP_005163358.1 or D322_RS07015

13. Glucosamine-6-Phosphate Deaminase, EC 3.5.99.6
   D-Glucosamine 6-phosphate + H2O => D-Fructose 6-phosphate + Ammonium  (cytosol)
   Genes: D322_RS07020 or WP_005163359.1

14. Glutamine-Fructose-6-Phosphate Transaminase, EC 2.6.1.16
   D-Fructose 6-phosphate + L-glutamine => D-Glucosamine 6-phosphate + L-glutamate  (cytosol)
   Genes: 1243181.3.1078.peg

15. Hexosaminidase, EC 3.2.1.52
   N,N-diacetylchitobiose + H2O <=> 2 N-acetyl-D-glucosamine  (cytosol)
   Genes: D322_RS07045 or D322_RS04915

16. CDPglucose 4,6-hydro-lyase, EC 4.2.1.45
   CDPglucose => CDP-4-dehydro-6-deoxy-D-glucose + H2O  (cytosol)
   Genes: D322_RS13480 or WP_005165260.1

17. CMP Sialic Acid Synthase, EC 2.7.7.43
   N-acetylneuraminate + CTP => CMP-N-acetyl-beta-neuraminate(2-) + Diphosphate  (cytosol)
   Genes: D322_RS08050

18. UDPglucosamine 4-epimerase
   UDP-glucosamine <=> UDP-galactosamine  (cytosol)
   Genes: D322_RS06610 or D322_RS07335 or WP_005158984.1

19. Acetyl-CoA:N-acetylneuraminate 4-O-acetyltransferase
   Acetyl-CoA + N-acetylneuraminate <=> N-Acetyl-4-O-acetylneuraminate + CoA  (cytosol)
   Genes: WP_005164152.1